One subsystem of v4.1.2 (Halion1/dFBA-Y.lipo), a genome-scale metabolic model of Yarrowia lipolytica: 19 reactions and 26 genes.

1. alpha,alpha-trehalase, EC 3.2.1.28
   H2O + trehalose -> 2 D-glucose  (vacuole)
   Genes: YALI0E07744g
   Note: Reaction included due to orthology with S. cerevisiae gene, added by getModelFromHomology

2. exo-1,3-beta-glucan glucohydrase, EC 3.2.1.58, 3.2.1.6
   (1-3)-beta-D-glucan + H2O -> D-glucose  (extracellular)
   Genes: YALI0B03564g or YALI0B17996g or YALI0F05390g
   Evidence: PMID 8458852
   Note: Reaction included due to orthology and bidirectional BLAST with S. cerevisiae gene, added by getModelFromHomology

3. glucan 1,4-alpha-glucosidase, vacuole, EC 3.2.1.3
   glycogen + H2O -> D-glucose  (vacuole)
   Genes: YALI0E05203g
   Evidence: PMID 11486014
   Note: Reaction included due to orthology with S. cerevisiae gene, added by getModelFromHomology

4. hexokinase (D-fructose:ATP), EC 2.7.1.1
   ATP + D-fructose -> ADP + D-fructose 6-phosphate + H+  (cytoplasm)
   Genes: YALI0B22308g
   Note: Reaction included due to bidirectional BLAST with S. cerevisiae gene, added by getModelFromHomology

5. glucose-6-phosphate isomerase, EC 5.3.1.9
   D-glucose 6-phosphate <-> D-fructose 6-phosphate  (cytoplasm)
   Genes: YALI0F07711g
   Evidence: PMID 8435847
   Note: Reaction included due to orthology and bidirectional BLAST with S. cerevisiae gene, added by getModelFromHomology

6. hexokinase (D-mannose:ATP), EC 2.7.1.1
   ATP + D-mannose -> ADP + D-mannose 6-phosphate + H+  (cytoplasm)
   Genes: YALI0B22308g
   Note: Reaction included due to bidirectional BLAST with S. cerevisiae gene, added by getModelFromHomology

7. phosphopentomutase, EC 5.4.2.2, 5.4.2.7
   alpha-D-ribose 1-phosphate <-> ribose-5-phosphate  (cytoplasm)
   Genes: YALI0E02090g or YALI0E02244g
   Note: Reaction included due to orthology and bidirectional BLAST with S. cerevisiae gene, added by getModelFromHomology

8. sucrose hydrolyzing enxyme, EC 3.2.1.26
   H2O + sucrose -> D-fructose + D-glucose  (extracellular)
   Genes: YALI0E26719g
   Note: Reaction included due to orthology and bidirectional BLAST with S. cerevisiae gene, added by getModelFromHomology

9. cellobiose glucohydrolase, EC 3.2.1.21
   H2O + cellobiose -> 2 D-glucose  (cytoplasm)
   Genes: YALI0F01672g or YALI0D18381g or YALI0B14289g
   Note: Reaction included from KEGG

10. hexokinase (D-glucose:ATP), EC 2.7.1.1, 2.7.1.2
   ATP + D-glucose -> ADP + D-glucose 6-phosphate + H+  (cytoplasm)
   Genes: YALI0B22308g or YALI0E15488g
   Evidence: PMID 6394965
   Note: Reaction included due to bidirectional BLAST with S. cerevisiae gene, added by getModelFromHomology

11. alpha,alpha-trehalose-phosphate synthase (UDP-forming), EC 2.4.1.15, 3.1.3.12
   D-glucose 6-phosphate + UDP-D-glucose -> alpha,alpha-trehalose 6-phosphate + H+ + UDP  (cytoplasm)
   Genes: YALI0E14685g and YALI0D14476g and YALI0E31086g
   Evidence: PMID 21623372
   Note: Reaction included due to orthology and bidirectional BLAST with S. cerevisiae gene, added by getModelFromHomology, manual curated grRules

12. trehalose-phosphatase, EC 2.4.1.15, 3.1.3.12
   alpha,alpha-trehalose 6-phosphate + H2O -> phosphate + trehalose  (cytoplasm)
   Genes: YALI0E14685g and YALI0D14476g and YALI0E31086g
   Evidence: PMID 21623372
   Note: Reaction included due to orthology and bidirectional BLAST with S. cerevisiae gene, added by getModelFromHomology, manual curated grRules

13. alpha,alpha-trehalase, EC 3.2.1.28
   H2O + trehalose -> 2 D-glucose  (cytoplasm)
   Genes: YALI0D15598g
   Evidence: PMID 8764988
   Note: Reaction included due to orthology and bidirectional BLAST with S. cerevisiae gene, added by getModelFromHomology

14. phosphoglucomutase, EC 5.4.2.2
   D-glucose 6-phosphate <-> D-glucose 1-phosphate  (cytoplasm)
   Genes: YALI0E02090g
   Evidence: PMID 18042468, 8119301
   Note: Reaction included due to orthology and bidirectional BLAST with S. cerevisiae gene, added by getModelFromHomology

15. UTP-glucose-1-phosphate uridylyltransferase, EC 2.7.7.9
   D-glucose 1-phosphate + H+ + UTP <-> diphosphate + UDP-D-glucose  (cytoplasm)
   Genes: YALI0A02310g
   Evidence: PMID 7588797
   Note: Reaction included due to orthology and bidirectional BLAST with S. cerevisiae gene, added by getModelFromHomology

16. 1,3-beta-glucan synthase, EC 2.4.1.34
   UDP-D-glucose [cytoplasm] -> (1-3)-beta-D-glucan [cell envelope] + H+ [cytoplasm] + UDP [cytoplasm]
   Genes: YALI0C01411g or YALI0E21021g
   Evidence: PMID 7649185

17. glycogen (starch) synthase, EC 2.4.1.11, 2.4.1.186
   H2O + UDP-D-glucose -> glycogen + H+ + UDP  (cytoplasm)
   Genes: (YALI0C21065g and YALI0F18502g) or (YALI0F08723g and YALI0F18502g)
   Evidence: PMID 8900126
   Note: Reaction included due to orthology and bidirectional BLAST with S. cerevisiae gene, added by getModelFromHomology, manual curated grRules

18. glucan 1,4-alpha-glucosidase, EC 2.4.1.25, 3.2.1.33
   glycogen + H2O -> D-glucose  (cytoplasm)
   Genes: YALI0A19074g
   Evidence: PMID 11094287
   Note: Reaction included due to orthology and bidirectional BLAST with S. cerevisiae gene, added by getModelFromHomology

19. glycogen phosphorylase, EC 2.4.1.1
   glycogen + phosphate -> D-glucose 1-phosphate  (cytoplasm)
   Genes: YALI0F04169g
   Note: Reaction included due to orthology and bidirectional BLAST with S. cerevisiae gene, added by getModelFromHomology

Genes: YALI0C01411g, YALI0E21021g, YALI0E07744g, YALI0D15598g, YALI0E14685g, YALI0D14476g, YALI0E31086g, YALI0B03564g, YALI0B17996g, YALI0F05390g, YALI0A19074g, YALI0E05203g, YALI0F07711g, YALI0C21065g, YALI0F18502g, YALI0F08723g, YALI0F04169g, YALI0B22308g, YALI0E15488g, YALI0E02090g, YALI0E02244g, YALI0E26719g, YALI0A02310g, YALI0F01672g, YALI0D18381g, YALI0B14289g

Subsystem: Starch and sucrose metabolism